Path2Models BMID000000140320: Biosynthesis of siderophore group nonribosomal peptides
Organism: Listeria monocytogenes serotype 1/2a (strain 08-5578)
1 reaction and 2 genes.
The model assigns no subsystems; reactions are grouped by the KEGG pathway of their KEGG reaction, so a group may be only a fragment of its pathway. Arrows are two-way because the pipeline did not curate directions.

- chorismate(2-) <=> isochorismate(2-) in the intracellular. chorismate hydroxymutase (EC 5.4.4.2, 5.4.99.6), encoded by LM5578_1823 or MetaCyc_GJ8G_1826_MONOMER.

Genes: LM5578_1823, MetaCyc_GJ8G_1826_MONOMER